Alanine, aspartate and glutamate metabolism in Gardnerella vaginalis
Subsystem of 2702.468 (emmamglass/bacterialvaginosis_interactions), a genome-scale metabolic model of Gardnerella vaginalis. It holds 11 reactions and 16 genes.
The model file names no subsystems; reactions are grouped by the subsystem or pathway that their identifiers have in BiGG, VMH, KEGG or MetaCyc, so a group may be only a fragment of its pathway.
Identifiers like gva:HMPREF0424_0465 are KEGG genes, often of other species, which seem to stand in for this genome's matching genes.

reaction | equation | compartment | EC | gene rule | PMID
rxn00348_c: Aspartate Racemase | L-Aspartate <=> D-Aspartate | cytosol | 5.1.1.13 | gva:HMPREF0424_0465 | -
rxn27717_c: ARGSS | Citrulline + ATP + L-Aspartate => PPi + AMP + 2 H+ + L-Argininosuccinate | cytosol | 6.3.4.5 | gvh:HMPREF9231_0963 | -
rxn27716_c: 2-(Nomega-L-arginino)succinate arginine-lyase (fumarate-forming) | L-Argininosuccinate <=> L-Arginine + Fumarate | cytosol | 4.3.2.1 | gva:HMPREF0424_0675 | -
rxn19836_c: Glutamate-Ammonia Ligase | ATP + NH3 + L-Glutamate => ADP + Phosphate + L-Glutamine + H+ | cytosol | 6.3.1.2 | gva:HMPREF0424_1140 or gva:HMPREF0424_1112 | -
rxn30680_c: GLUN | H2O + L-Glutamine => NH3 + L-Glutamate | cytosol | 3.5.1.2, 3.5.1.38, 6.3.5.4 | gva:HMPREF0424_0917 or gva:HMPREF0424_0918 or haxi:HAALTHF_04080n | -
rxn38029_c: ALT | L-Alanine + 2-Oxoglutarate <=> Pyruvate + L-Glutamate | cytosol | 2.6.1.2 | gva:HMPREF0424_0819 or gva:HMPREF0424_1311 | -
rxn32371_c: Glucosamine--Fructose-6-Phosphate Aminotransferase (Isomerizing) | L-Glutamine + D-fructose-6-phosphate <=> D-Glucosamine phosphate + L-Glutamate | cytosol | 2.6.1.16 | gva:HMPREF0424_1065 | -
rxn27889_c: GOGAT | NADP + 2 L-Glutamate <=> NADPH + 2-Oxoglutarate + L-Glutamine + H+ | cytosol | 1.4.1.13 | abat:CFX1CAM_1628 or evi:Echvi_1243 | -
rxn27887_c: Glutamate Dehydrogenase 2 | H2O + NADP + L-Glutamate <=> NADPH + NH3 + 2-Oxoglutarate + H+ | cytosol | 1.4.1.3, 1.4.1.4 | abat:CFX1CAM_1628 or evi:Echvi_1243 | -
rxn30355_c: 2-oxoglutarate-glutamate aminotransferase | 2-Oxoglutarate + L-Aspartate <=> L-Glutamate + Oxaloacetate | cytosol | 2.6.1.1 | gva:HMPREF0424_1220 | -
rxn38046_c: AS | H2O + ATP + L-Aspartate + L-Glutamine => L-Asparagine + PPi + AMP + L-Glutamate + 2 H+ | cytosol | 6.3.5.4 | gva:HMPREF0424_0474 or mer:MMINT_07720 | -